Phosphatidylethanolamine Biosynthesis PE(20:0/20:5(5Z,8Z,11Z,14Z,17Z)) (SMP0082527, PW083545)

Organism: Bos taurus
Category: Metabolite Pathway / Metabolic
Propagated by homology from SMP0015422

Summary
Phosphatidylethanolamines (PE) are a class of phospholipids that incorporate a phosphoric acid headgroup into a diacylglycerol backbone. They are the second most abundant phospholipid in eukaryotic cell membranes, and contrary to phosphatidylcholine, it is concentrated with phosphatidylserine in the cell membrane's inner leaflet. In the visualization, all enzymes that are dark green in colour are membrane-localized. The first pathway synthesizes phosphatidylethanolamine from ethanolamine via the Kennedy pathway. First, the cytosol-localized enzyme choline/ethanolamine kinase catalyzes the conversion of choline into phosphocholine. Second, choline-phosphate cytidylyltransferase, localized to the endoplasmic reticulum membrane, catalyzes the conversion of phosphocholine to CDP-choline. Last, choline/ethanolaminephosphotransferase catalyzes phosphatidylcholine biosynthesis from CDP-choline. It requires either magnesium or manganese ions as cofactors. Phosphatidylethanolamine is also synthesized from phosphatidylserine at the mitochondrial inner membrane by phosphatidylserine decarboxylase. Phosphatidylserine, itself, is synthesized using a base-exchange reaction with phosphatidylcholine. This reaction is catalyzed by phosphatidylserine synthase which is located in the endoplasmic reticulum membrane.

Proteins
Phosphatidylserine decarboxylase proenzyme, mitochondrial (PISD, Q58DH2); Ethanolamine-phosphate cytidylyltransferase (PCYT2, Q5EA75); Choline kinase alpha (CHKA, F1MI39); Phosphatidylserine synthase 1 (PTDSS1, Q2KHY9); Ethanolaminephosphotransferase 1 (SELENOI, Q17QM4)

Metabolites
Adenosine diphosphate; Adenosine triphosphate; CDP-Ethanolamine; Carbon dioxide; Choline; Cytidine monophosphate; Cytidine triphosphate; DG(20:0/20:5(5Z,8Z,11Z,14Z,17Z)/0:0); Ethanolamine; Hydrogen Ion; L-Serine; O-Phosphoethanolamine; PC(20:0/20:5(5Z,8Z,11Z,14Z,17Z)); PE(20:0/20:5(5Z,8Z,11Z,14Z,17Z)); PS(20:0/20:5(5Z,8Z,11Z,14Z,17Z)); Pyrophosphate

Reactions and transport
1. Ethanolamine + Adenosine triphosphate => Adenosine diphosphate + Hydrogen Ion + O-Phosphoethanolamine; catalysed by Choline kinase alpha (CHKA); EC 2.7.1.82
2. Cytidine triphosphate + O-Phosphoethanolamine => CDP-Ethanolamine + Pyrophosphate; catalysed by Ethanolamine-phosphate cytidylyltransferase (PCYT2); EC 2.7.7.14
3. CDP-Ethanolamine + DG(20:0/20:5(5Z,8Z,11Z,14Z,17Z)/0:0) => Cytidine monophosphate + PE(20:0/20:5(5Z,8Z,11Z,14Z,17Z)); catalysed by Ethanolaminephosphotransferase 1 (SELENOI)
4. Transport: PE(20:0/20:5(5Z,8Z,11Z,14Z,17Z)) [Endoplasmic Reticulum Membrane] => PE(20:0/20:5(5Z,8Z,11Z,14Z,17Z)) [Mitochondrial Inner Membrane]
5. L-Serine + PC(20:0/20:5(5Z,8Z,11Z,14Z,17Z)) => Choline + PS(20:0/20:5(5Z,8Z,11Z,14Z,17Z)); catalysed by Phosphatidylserine synthase 1 (PTDSS1); EC 2.7.8.-
6. Transport: PS(20:0/20:5(5Z,8Z,11Z,14Z,17Z)) [Endoplasmic Reticulum Membrane] => PS(20:0/20:5(5Z,8Z,11Z,14Z,17Z)) [Mitochondrial Inner Membrane]
7. PS(20:0/20:5(5Z,8Z,11Z,14Z,17Z)) => Carbon dioxide + PE(20:0/20:5(5Z,8Z,11Z,14Z,17Z)); catalysed by Phosphatidylserine decarboxylase proenzyme, mitochondrial (PISD)

Linked pathways
Phosphatidylcholine Biosynthesis via PC(20:0/20:5(5Z,8Z,11Z,14Z,17Z))

References
PMID 19393038, PMID 16305752, PMID 6859873